AGORA2 Rhodococcus erythropolis SK121: Glutamate metabolism
Organism: Rhodococcus erythropolis SK121
12 reactions and 25 genes.

1. glutamate racemase, EC 5.1.1.3
   D-Glutamate <=> L-glutamate  (cytosol)
   Genes: 596309.3.2188.peg

2. L-Alanine Transaminase, EC 2.6.1.2
   2-Oxoglutarate + L-alanine <=> L-glutamate + Pyruvate  (cytosol)
   Genes: 596309.3.3805.peg

3. Glutamine Synthetase, EC 6.3.1.2
   ATP + L-glutamate + Ammonium => ADP + L-glutamine + H+ + phosphate  (cytosol)
   Genes: 596309.3.1863_18.peg or 596309.3.1888_18.peg or 596309.3.5437_19.peg

4. glutaminase, EC 1.4.1.13, 1.4.7.1, 3.5.1.2, 3.5.1.38, 4.3.3.6, 6.3.4.2, 6.3.5.2, 6.3.5.4, 6.3.5.5
   L-glutamine + H2O => L-glutamate + Ammonium  (cytosol)
   Genes: 596309.3.2851.peg

5. Glutamate Decarboxylase, EC 4.1.1.15
   L-glutamate + H+ => 4-Aminobutanoate + CO2  (cytosol)
   Genes: RHOER0001_RS09735 or RHOER0001_RS12935

6. 4-aminobutyrate transaminase, EC 2.6.1.19
   4-Aminobutanoate + 2-Oxoglutarate => L-glutamate + Succinic semialdehyde  (cytosol)
   Genes: RHOER0001_RS06990 or RHOER0001_RS16375

7. glutamate dehydrogenase (NAD), EC 1.4.1.4
   L-glutamate + H2O + NAD+ => 2-Oxoglutarate + H+ + NADH + Ammonium  (cytosol)
   Genes: 596309.3.1440_7.peg or 596309.3.4592_7.peg or 596309.3.619_7.peg

8. glutamate dehydrogenase (NADP), EC 1.4.1.4
   L-glutamate + H2O + NADP+ <=> 2-Oxoglutarate + H+ + NADPH + Ammonium  (cytosol)
   Genes: 596309.3.5435_8.peg

9. L-Glutamate:NADP+ oxidoreductase (transaminating), EC 1.4.1.13
   2 L-glutamate + NADP+ <=> 2-Oxoglutarate + L-glutamine + H+ + NADPH  (cytosol)
   Genes: (RHOER0001_RS18480 or RHOER0001_RS20515) and (RHOER0001_RS18485 or RHOER0001_RS15795 or RHOER0001_RS20510)

10. glutamate synthase (NADH2), EC 1.4.1.13
   2-Oxoglutarate + L-glutamine + H+ + NADH => 2 L-glutamate + NAD+  (cytosol)
   Genes: 596309.3.3242_1.peg or 596309.3.3795_2.peg or 596309.3.3796_1.peg or 596309.3.4197_1.peg or 596309.3.4198_2.peg

11. 1-pyrroline-5-carboxylate dehydrogenase, EC 1.5.1.12
   1-Pyrroline-5-carboxylate + 2 H2O + NAD+ => L-glutamate + H+ + NADH  (cytosol)
   Genes: RHOER0001_RS01085

12. 1-pyrroline-5-carboxylate dehydrogenase, EC 1.5.1.12
   L-Glutamate 5-semialdehyde + H2O + NAD+ => L-glutamate + 2 H+ + NADH  (cytosol)
   Genes: RHOER0001_RS01085